Cardiolipin Biosynthesis CL(15:0/i-19:0/i-19:0/23:0) (SMP0279852)

Organism: Mus musculus
Category: Metabolite Pathway / Metabolic

Summary
Cardiolipin (CL) is an important component of the inner mitochondrial membrane where it constitutes about 20% of the total lipid composition. It is essential for the optimal function of numerous enzymes that are involved in mitochondrial energy metabolism (Wikipedia). Cardiolipin biosynthesis occurs mainly in the mitochondria, but there also exists an alternative synthesis route for CDP-diacylglycerol that takes place in the endoplasmic reticulum. This second route may supplement this pathway. All membrane-localized enzymes are coloured dark green in the image. First, dihydroxyacetone phosphate (or glycerone phosphate) from glycolysis is used by the cytosolic enzyme glycerol-3-phosphate dehydrogenase [NAD(+)] to synthesize sn-glycerol 3-phosphate. Second, the mitochondrial outer membrane enzyme glycerol-3-phosphate acyltransferase esterifies an acyl-group to the sn-1 position of sn-glycerol 3-phosphate to form 1-acyl-sn-glycerol 3-phosphate (lysophosphatidic acid or LPA). Third, the enzyme 1-acyl-sn-glycerol-3-phosphate acyltransferase converts LPA into phosphatidic acid (PA or 1,2-diacyl-sn-glycerol 3-phosphate) by esterifying an acyl-group to the sn-2 position of the glycerol backbone. PA is then transferred to the inner mitochondrial membrane to continue cardiolipin synthesis. Fourth, magnesium-dependent phosphatidate cytidylyltransferase catalyzes the conversion of PA into CDP-diacylglycerol. Fifth, CDP-diacylglycerol--glycerol-3-phosphate 3-phosphatidyltransferase synthesizes phosphatidylglycerophosphate (PGP). Sixth, phosphatidylglycerophosphatase and protein-tyrosine phosphatase dephosphorylates PGP to form phosphatidylglycerol (PG). Last, cardiolipin synthase catalyzes the synthesis of cardiolipin by transferring a phosphatidyl group from a second CDP-diacylglycerol to PG. It requires a divalent metal cation cofactor.

References
PMID 3027100, PMID 3755721, PMID 3015943, PMID 1721057, PMID 16682971, PMID 16141072